Plant polysaccharide degradation in Enterococcus faecalis ERV37
Subsystem of AGORA2 Enterococcus faecalis ERV37, a genome-scale metabolic model of Enterococcus faecalis ERV37, version 2.01. It holds 5 reactions and 3 genes.

reaction | equation | compartment | EC | gene rule | PMID
ABGAFT: UDP-apiose:apigenin 7-O-beta-D-glucoside 2-O-beta-D-apiofuranosyltransferase | Apigenin 7-O-beta-D-glucoside + UDP-apiose <-> Apigenin 7-O-[beta-D-apiosyl-(1->2)-beta-D-glucoside] + H+ + UDP | cytosol | - | HMPREF1333_RS07065 | -
DGNTH: Digalacturonate hydrolase | Digalacturonate + H2O <-> 2 D-Galacturonate | cytosol | - | HMPREF1333_RS07635 or WP_002382265.1 | -
KESTOASEe: Beta-2-1 fructan degradation, extracellular | 2 H2O + Kestose (2 fru, 1 glc inulin-type fructo-oligosaccharide) -> 2 D-Fructose + D-glucose | extracellular space | 3.2.1.65 | - | -
KESTOPTASEe: Beta-2-1 fructan degradation, extracellular | 4 H2O + Kestopentaose (4 fru, 1 glc inulin-type fructo-oligosaccharide) -> 4 D-Fructose + D-glucose | extracellular space | 3.2.1.65 | - | -
KESTOTTRASEe: Beta-2-1 fructan degradation, extracellular | 3 H2O + Kestotetraose (3 fru, 1 glc inulin-type fructo-oligosaccharide) -> 3 D-Fructose + D-glucose | extracellular space | 3.2.1.65 | - | -